A KEGG organism pathway
Organism: Corynebacterium ulcerans BR-AD22 (Prokaryotes > Bacteria > Actinomycetota > Corynebacterium)
The steps and any description are KEGG's general ones. This genome's genes are matched to them by orthology.

[Genes]
  rnc (CULC22_01454): ribonuclease III [K03685; EC 3.1.26.3]
  CULC22_01790: hypothetical protein [K13288; EC 3.1.-.-]

This pathway is Ribosome biogenesis in eukaryotes - Corynebacterium ulcerans BR-AD22.
KEGG pathway cul03008
Class: Genetic Information Processing > Translation
